One subsystem of AGORA2 Staphylococcus epidermidis VCU123, a genome-scale metabolic model of Staphylococcus epidermidis VCU123, version 2.01: 16 reactions and 15 genes.

reaction | equation | compartment | EC | gene rule | PMID
S-Adenosyl-L-methionine:zymosterol C-methyltransferase | S-Adenosyl-L-methionine + zymosterol <=> S-Adenosyl-L-homocysteine + Fecosterol + H+ | cytosol | - | EQW00_RS07065 [WP_000282655.1] or SEVCU123_RS06400 | -
S-Adenosyl-L-methionine: Cycloartenol Methyltransferase | S-Adenosyl-L-methionine + Cycloartenol <=> 24-Methylenecycloartanol + S-Adenosyl-L-homocysteine + H+ | cytosol | - | SEVCU123_RS06400 or EQW00_RS07065 [WP_000282655.1] | -
S-adenosyl-L-methionine:16-methoxy-2,3-dihydro-3-hydroxytabersonine N-methyltransferase | 16-Methoxy-2,3-dihydro-3-hydroxytabersonine + S-Adenosyl-L-methionine <=> S-Adenosyl-L-homocysteine + Deacetoxyvindoline + H+ | cytosol | - | panB [WP_001830671.1] or SEVCU123_RS02600 | -
Deoxylimonate A-ring-lactonohydrolase | Deoxylimonate + H2O <=> Deoxylimononic acid D-ring-lactone + H+ | cytosol | - | SEVCU123_RS05600 or EQW00_RS07735 [WP_002456557.1] or SEVCU123_RS01170 or EQW00_RS05520 [WP_001830886.1] | -
Gamma-Coniceine reductase | gamma-Coniceine + NADPH <=> Coniine + NADP+ | cytosol | - | WP_002438089.1 | -
hydroxycinnamoyl-CoA:anthocyanidin 3,5-diglucoside 5-O-glucoside-6-O-hydroxycinnamoyltransferase | Caffeoyl-CoA + Pelargonidin 3,5-di-beta-D-glucoside <=> CoA + H+ + Pelargonidin 3-glucoside 5-caffeoylglucoside | cytosol | - | SEVCU123_RS10410 | -
hydroxycinnamoyl-CoA:anthocyanidin 3,5-diglucoside 5-O-glucoside-6-O-hydroxycinnamoyltransferase | Caffeoyl-CoA + Delphinidin 3,5-diglucoside <=> CoA + Delphinidin 3-glucoside 5-caffoyl-glucoside + H+ | cytosol | - | SEVCU123_RS10410 | -
hydroxycinnamoyl-CoA:anthocyanidin 3,5-diglucoside 5-O-glucoside-6-O-hydroxycinnamoyltransferase | 4-coumaroyl-CoA(4-) + Pelargonidin 3,5-di-beta-D-glucoside <=> Pelargonidin 3-O-beta-D-glucoside 5-O-(6-coumaroyl-beta-D-glucoside) + CoA | cytosol | - | SEVCU123_RS10410 | -
hydroxycinnamoyl-CoA:anthocyanidin 3,5-diglucoside 5-O-glucoside-6-O-hydroxycinnamoyltransferase | 4-coumaroyl-CoA(4-) + Delphinidin 3,5-diglucoside <=> Delphinidin 3-O-beta-D-glucoside 5-O-(6-coumaroyl-beta-D-glucoside) + CoA | cytosol | - | SEVCU123_RS10410 | -
hydroxycinnamoyl-CoA:anthocyanidin 3,5-diglucoside 5-O-glucoside-6-O-hydroxycinnamoyltransferase | Caffeoyl-CoA + Cyanin <=> Cyanidin 3-glucoside 5-caffeoylglucoside + CoA + H+ | cytosol | - | SEVCU123_RS10410 | -
hydroxycinnamoyl-CoA:anthocyanidin 3,5-diglucoside 5-O-glucoside-6-O-hydroxycinnamoyltransferase | 4-coumaroyl-CoA(4-) + Cyanin <=> Cyanidin 3-O-beta-D-glucoside 5-O-(6-coumaroyl-beta-D-glucoside) + CoA | cytosol | - | SEVCU123_RS10410 | -
(R)-mandelate:NAD+ 2-oxidoreductase | NAD+ + (R)-Mandelate <=> Benzoylformate + H+ + NADH | cytosol | - | WP_002439689.1 or SEVCU123_RS06200 | -
(R)-(+)-Citronellal:NAD+ Oxidoreductase | H2O + NAD+ + (R)-(+)-Citronellal <=> Citronellate + 2 H+ + NADH | cytosol | - | SEVCU123_RS06200 or WP_002439689.1 | -
(S)-(-)-Citronellal:NAD+ Oxidoreductase | H2O + NAD+ + (S)-3,7-Dimethyloct-6-enal <=> Citronellate + 2 H+ + NADH | cytosol | - | SEVCU123_RS06200 or WP_002439689.1 | -
violaxanthin-neoxanthin isomerase (epoxide-opening) | Violaxanthin <=> Neoxanthin | cytosol | - | EQW00_RS09690 [WP_001829615.1] or WP_002470463.1 or SEVCU123_RS01995 | -
violaxanthin-neoxanthin isomerase (epoxide-opening) | 9-cis-Neoxanthin <=> 9-cis-Violaxanthin | cytosol | - | SEVCU123_RS01995 or EQW00_RS09690 [WP_001829615.1] or WP_002470463.1 | -

Genes: EQW00_RS07065, SEVCU123_RS06400, SEVCU123_RS05600, EQW00_RS07735, SEVCU123_RS01170, EQW00_RS05520, WP_002438089.1, SEVCU123_RS10410, panB, SEVCU123_RS02600, WP_002439689.1, SEVCU123_RS06200, EQW00_RS09690, WP_002470463.1, SEVCU123_RS01995

Subsystem: Flavonoid, isoflavonoid, and polyphenol metabolism